One subsystem of iMF721 (SophiaSantos/DesignOptimizationMicrobialCommunities), a genome-scale metabolic model of an organism or community that the file does not name: 16 reactions.
The model file names no subsystems; reactions are grouped by the subsystem or pathway that their identifiers have in BiGG, VMH, KEGG or MetaCyc, so a group may be only a fragment of its pathway.

1. L-aspartate oxidase, EC 1.4.3.16
   L-Aspartate_C4H6NO4 + O2 → H+ + H2O2_H2O2 + Iminoaspartate_C4H3NO4  (cytosol)

2. quinolinate synthase, EC 2.5.1.72
   2 H2O_H2O + H+ + Phosphate_HO4P + Quinolinate_C7H3NO4 ⇌ Iminoaspartate_C4H3NO4 + Glycerone-phosphate_C3H6O6P  (cytosol)

3. L-aspartate:NAD+ oxidoreductase (deaminating), EC 1.4.1.21
   NAD_C21H26N7O14P2 + L-Aspartate_C4H6NO4 → 2 H+ + NADH_C21H27N7O14P2 + Iminoaspartate_C4H3NO4  (cytosol)

4. NADPH:NAD+ oxidoreductase (B-specific), EC 1.6.1.1, 1.6.1.2, 1.6.1.3
   NAD_C21H26N7O14P2 + NADPH_C21H27N7O17P3 ⇌ NADP_C21H26N7O17P3 + NADH_C21H27N7O14P2  (cytosol)

5. L-aspartate:NADP+ oxidoreductase (deaminating), EC 1.4.1.21
   NADP_C21H26N7O17P3 + L-Aspartate_C4H6NO4 → 2 H+ + NADPH_C21H27N7O17P3 + Iminoaspartate_C4H3NO4  (cytosol)

6. ATP:NAD+ 2'-phosphotransferase, EC 2.7.1.23
   NAD_C21H26N7O14P2 + ATP_C10H13N5O13P3 ⇌ NADP_C21H26N7O17P3 + ADP_C10H13N5O10P2  (cytosol)

7. N-Ribosylnicotinamide:orthophosphate ribosyltransferase, EC 2.4.2.1
   N-Ribosylnicotinamide + Phosphate_HO4P ⇌ Nicotinamide + Ribose 1-phosphate  (cytosol)

8. Nicotinate D-ribonucleoside:orthophosphate ribosyltransferase, EC 2.4.2.1
   Nicotinate D-ribonucleoside + Phosphate_HO4P ⇌ Niacin_C6H4NO2 + Ribose 1-phosphate  (cytosol)

9. Nicotinamide ribonucleotide phosphohydrolase, EC 3.1.3.5
   H2O_H2O + Nicotinamide ribonucleotide → N-Ribosylnicotinamide + H+ + Phosphate_HO4P  (cytosol)

10. Nicotinate D-ribonucleotide phosphohydrolase, EC 3.1.3.5
   H2O_H2O + Nicotinate ribonucleotide ⇌ Nicotinate D-ribonucleoside + H+ + Phosphate_HO4P  (cytosol)

11. ATP:nicotinamide-nucleotide adenylyltransferase, EC 2.7.7.1, 2.7.7.18
   ATP_C10H13N5O13P3 + Nicotinamide ribonucleotide ⇌ PPi_H2O7P2 + NAD_C21H26N7O14P2  (cytosol)

12. NAD+ phosphohydrolase, EC 3.6.1.22, 3.6.1.9
   H2O_H2O + NAD_C21H26N7O14P2 ⇌ AMP_C10H13N5O7P + Nicotinamide ribonucleotide  (cytosol)

13. Deamino-NAD+ nucleotidohydrolase, EC 3.6.1.22, 3.6.1.9
   H2O_H2O + Deamido-NAD_C21H24N6O15P2 ⇌ AMP_C10H13N5O7P + Nicotinate ribonucleotide  (cytosol)

14. ATP:nicotinamide-nucleotide adenylyltransferase, EC 2.7.7.1, 2.7.7.18
   Nicotinate ribonucleotide + ATP_C10H13N5O13P3 → PPi_H2O7P2 + Deamido-NAD_C21H24N6O15P2  (cytosol)

15. Deamino-NAD+:ammonia ligase (AMP-forming), EC 6.3.1.5, 6.3.5.1
   NH3_H4N + ATP_C10H13N5O13P3 + Deamido-NAD_C21H24N6O15P2 → AMP_C10H13N5O7P + PPi_H2O7P2 + NAD_C21H26N7O14P2  (cytosol)

16. Nicotinate-nucleotide:pyrophosphate phosphoribosyltransferase, EC 2.4.2.19
   PPi_H2O7P2 + Nicotinate ribonucleotide + CO2_CO2 ⇌ 2 H+ + PRPP_C5H10O14P3 + Quinolinate_C7H3NO4  (cytosol)

Subsystem: Nicotinate and nicotinamide metabolism